Glycine, serine and threonine metabolism in an organism or community that the file does not name
Subsystem of SRR9205593.asm1 (Gibbons-Lab/2021_microbiome_course_data), a genome-scale metabolic model of an organism or community that the file does not name. It holds 7 reactions and 9 genes.
The model file names no subsystems; reactions are grouped by the subsystem or pathway that their identifiers have in BiGG, VMH, KEGG or MetaCyc, so a group may be only a fragment of its pathway.

1. CHOLD3
   Choline + NADP+ -> Betaine aldehyde + H+ + NADPH  (cytosol)
   Genes: k141_28_29

2. Betaine-aldehyde dehydrogenase, EC 1.2.1.8
   Betaine aldehyde + H2O + NAD+ -> Glycine betaine + 2 H+ + NADH  (cytosol)
   Rhea 15305, 15306; KEGG R02565; MetaNetX MNXR96237

3. Glycine-cleavage complex, EC 1.4.4.2
   Glycine + H+ + Lipoylprotein S2X -> S Aminomethyldihydrolipoylprotein CH6NS2X + CO2  (cytosol)
   Genes: k141_83_41 or (k141_83_41 and k141_85_184) or (k141_67_190 and k141_71_12 and k141_83_41)
   KEGG R03425; MetaNetX MNXR100067

4. 2-Oxobutanoate dehydrogenase, cytosolic
   2-Oxobutanoate + CoA + NAD+ -> CO2 + NADH + Propanoyl-CoA  (cytosol)
   Genes: (k141_100_55 and k141_24_37) or (k141_24_37 and k141_67_190)
   Rhea 33223, 33224; MetaNetX MNXR102133

5. SERDA
   L-Serine -> 2-aminoprop-2-enoate + H2O + H+  (cytosol)
   Genes: k141_20_23

6. APDH
   2-aminoprop-2-enoate + H2O + H+ -> Ammonium + Pyruvate  (cytosol)

7. Serine racemase, EC 5.1.1.10, 5.1.1.18
   L-Serine <-> D-Serine  (cytosol)
   Genes: k141_59_103
   Rhea 10980, 10981; KEGG R00589; MetaNetX MNXR104348

Genes: k141_28_29, k141_83_41, k141_85_184, k141_67_190, k141_71_12, k141_100_55, k141_24_37, k141_20_23, k141_59_103